FSW8-bin-2_model_KBase_model (celawson87/reverseEcology): Glycerophospholipid metabolism
Organism: an organism or community that the file does not name
5 reactions and 3 genes.
The model file names no subsystems; reactions are grouped by the subsystem or pathway that their identifiers have in BiGG, VMH, KEGG or MetaCyc, so a group may be only a fragment of its pathway.

- H2O + Glycerophosphocholine => H+ + Glycerol-3-phosphate + Choline in the cytosol_0. sn-Glycero-3-phosphocholine glycerophosphohydrolase (EC 3.1.4.2, 3.1.4.46), encoded by FSW8-bin-2.genome.CDS.2423.
- NADP + Glycerol-3-phosphate <=> NADPH + H+ + Glycerone-phosphate in the cytosol_0. sn-Glycerol-3-phosphate:NADP+ 2-oxidoreductase (EC 1.1.1.94), encoded by ((FSW8-bin-2.genome.CDS.2428)) or ((FSW8-bin-2.genome.CDS.2428)).
- NAD + Glycerol-3-phosphate <=> NADH + H+ + Glycerone-phosphate in the cytosol_0. sn-Glycerol-3-phosphate:NAD+ 2-oxidoreductase (EC 1.1.1.8, 1.1.1.94), encoded by ((FSW8-bin-2.genome.CDS.2428)) or ((FSW8-bin-2.genome.CDS.2428)).
- H2O + Glycerophosphoethanolamine => H+ + Glycerol-3-phosphate + Aminoethanol in the cytosol_0. sn-Glycero-3-phosphoethanolamine glycerophosphohydrolase (EC 3.1.4.2, 3.1.4.46), encoded by FSW8-bin-2.genome.CDS.2423.
- Aminoethanol => NH3 + Acetaldehyde in the cytosol_0. ethanolamine ammonia lyase acetaldehyde forming (EC 4.3.1.7), encoded by FSW8-bin-2.genome.CDS.2116.

Genes: FSW8-bin-2.genome.CDS.2116, FSW8-bin-2.genome.CDS.2428, FSW8-bin-2.genome.CDS.2423